Nicotinate and nicotinamide metabolism in Gardnerella vaginalis
Subsystem of 2702.333 (emmamglass/Gardnerella_Pangenome), a genome-scale metabolic model of Gardnerella vaginalis. It holds 10 reactions and 13 genes.
The model file names no subsystems; reactions are grouped by the subsystem or pathway that their identifiers have in BiGG, VMH, KEGG or MetaCyc, so a group may be only a fragment of its pathway.
Gene identifiers with a prefix, such as mul:MUL_3692, appear to be sequence matches in KEGG and can belong to other species.

reaction | equation | compartment | EC | gene rule | PMID
rxn35311_c: Atp:Nicotinamide-Nucleotide Adenylyltransferase, Nucleus | Nicotinamide ribonucleotide + ATP <=> NAD + PPi | cytosol | 2.7.7.1, 2.7.7.18 | mul:MUL_3692 or gva:HMPREF0424_1016 | -
rxn30860_c: Nicotinamide ribonucleotide phosphohydrolase | H2O + Nicotinamide ribonucleotide <=> Phosphate + N-Ribosylnicotinamide | cytosol | 3.1.3.5 | bana:BARAN1_0251 | -
rxn15165_c: N-ribosylnicotinamide ribohydrolase | N-Ribosylnicotinamide + H2O => Nicotinamide + beta-D-Ribofuranose + H+ | cytosol | 3.2.2.-, 3.2.2.1 | gva:HMPREF0424_0577 or gva:HMPREF0424_0319 or gva:HMPREF0424_1044 | -
rxn38280_c: Nicotinamidase | H2O + Nicotinamide <=> Niacin + NH3 | cytosol | 3.5.1.19, 3.5.1.4 | tch:CHITON_0757 or tep:TepRe1_1603 | -
rxn31946_c: Nicotinate Phosphoribosyltransferase | PPi + Nicotinate ribonucleotide <=> PRPP + Niacin | cytosol | 2.4.2.11 | gva:HMPREF0424_0330 or aaxa:NCTC10138_01451 | -
rxn01669_c: Nicotinamide-D-ribonucleotide amidohydrolase | H2O + Nicotinamide ribonucleotide <=> NH3 + Nicotinate ribonucleotide | cytosol | 3.5.1.42 | gva:HMPREF0424_1022 | -
rxn35310_c: Atp:Nicotinamide-Nucleotide Adenylyltransferase, Nucleus | Nicotinate ribonucleotide + ATP => Deamido-NAD + PPi | cytosol | 2.7.7.1, 2.7.7.18 | mul:MUL_3692 or gva:HMPREF0424_1016 | -
rxn33083_c: Nad(+) Synthase (Glutamine-Hydrolysing) | H2O + ATP + L-Glutamine + Deamido-NAD => NAD + PPi + AMP + L-Glutamate + 2 H+ | cytosol | 6.3.5.1 | gva:HMPREF0424_0887 | -
rxn02400_c: Nicotinate D-ribonucleotide phosphohydrolase | H2O + Nicotinate ribonucleotide => Nicotinate D-ribonucleoside + Phosphate | cytosol | 3.1.3.5 | bana:BARAN1_0251 | -
rxn38696_c: Rxnbwi-19.X | ATP + NAD <=> NADP + ADP + H+ | cytosol | 2.7.1.23 | gva:HMPREF0424_0680 | -